A KEGG organism pathway
Organism: Streptococcus equinus (Prokaryotes > Bacteria > Bacilli > Streptococcus)
Derived from the reference map by orthology, which does not show that the pathway is active here.
Only part of this genome's gene assignments is listed here. (part 1 of 2)

Reaction sequence 1:
Step 1: Pyruvate <=> (S)-2-Acetolactate. (S)-2-Acetolactate + CO2 <=> 2 Pyruvate (R00226, EC 2.2.1.6). Catalysed by acetolactate synthase I/II/III large subunit: ilvB (A6J79_02280), A6J79_08490; acetolactate synthase I/III small subunit: A6J79_02275.
Step 2: (S)-2-Acetolactate <=> 3-Hydroxy-3-methyl-2-oxobutanoic acid (R05071, EC 1.1.1.86). Catalysed by ketol-acid reductoisomerase: A6J79_02270.
Step 3: 3-Hydroxy-3-methyl-2-oxobutanoic acid <=> (R)-2,3-Dihydroxy-3-methylbutanoate. (R)-2,3-Dihydroxy-3-methylbutanoate + NADP+ <=> 3-Hydroxy-3-methyl-2-oxobutanoic acid + NADPH + H+ (R04440, EC 1.1.1.86). Catalysed by ketol-acid reductoisomerase: A6J79_02270.
- Alternative to steps 2-3: (S)-2-Acetolactate => (R)-2,3-Dihydroxy-3-methylbutanoate. (R)-2,3-Dihydroxy-3-methylbutanoate + NADP+ <=> (S)-2-Acetolactate + NADPH + H+ (R04439, EC 1.1.1.86). Catalysed by ketol-acid reductoisomerase: A6J79_02270.
Step 4: (R)-2,3-Dihydroxy-3-methylbutanoate <=> 3-Methyl-2-oxobutanoic acid. (R)-2,3-Dihydroxy-3-methylbutanoate <=> 3-Methyl-2-oxobutanoic acid + H2O (R04441, EC 4.2.1.9). Catalysed by dihydroxy-acid dehydratase: ilvD (A6J79_00745), ilvD (A6J79_02285).
Step 5: 3-Methyl-2-oxobutanoic acid <=> L-Valine. L-Valine + 2-Oxoglutarate <=> 3-Methyl-2-oxobutanoic acid + L-Glutamate (R01214, EC 2.6.1.42). Catalysed by branched-chain amino acid aminotransferase: A6J79_05930.
Step 6: New starting compound: 2-Oxobutanoate <=> (S)-2-Aceto-2-hydroxybutanoate. Pyruvate + 2-Oxobutanoate <=> (S)-2-Aceto-2-hydroxybutanoate + CO2 (R08648, EC 2.2.1.6). Catalysed by acetolactate synthase I/II/III large subunit: ilvB, A6J79_08490; acetolactate synthase I/III small subunit: A6J79_02275.
Step 7: (S)-2-Aceto-2-hydroxybutanoate <=> (R)-3-Hydroxy-3-methyl-2-oxopentanoate (R05069, EC 1.1.1.86). Catalysed by ketol-acid reductoisomerase: A6J79_02270.
Step 8: (R)-3-Hydroxy-3-methyl-2-oxopentanoate <=> (R)-2,3-Dihydroxy-3-methylpentanoate. (R)-2,3-Dihydroxy-3-methylpentanoate + NADP+ <=> (R)-3-Hydroxy-3-methyl-2-oxopentanoate + NADPH + H+ (R05068, EC 1.1.1.86). Catalysed by ketol-acid reductoisomerase: A6J79_02270.
Step 9: (R)-2,3-Dihydroxy-3-methylpentanoate <=> (S)-3-Methyl-2-oxopentanoic acid. (R)-2,3-Dihydroxy-3-methylpentanoate <=> (S)-3-Methyl-2-oxopentanoic acid + H2O (R05070, EC 4.2.1.9). Catalysed by dihydroxy-acid dehydratase: ilvD.
Step 10: (S)-3-Methyl-2-oxopentanoic acid <=> L-Isoleucine. L-Isoleucine + 2-Oxoglutarate <=> (S)-3-Methyl-2-oxopentanoic acid + L-Glutamate (R02199, EC 2.6.1.42). Catalysed by branched-chain amino acid aminotransferase: A6J79_05930.

Reaction sequence 2:
Step 1: 5-Phospho-alpha-D-ribose 1-diphosphate <=> 1-(5-Phospho-D-ribosyl)-ATP. 1-(5-Phospho-D-ribosyl)-ATP + Diphosphate <=> ATP + 5-Phospho-alpha-D-ribose 1-diphosphate (R01071, EC 2.4.2.17). Catalysed by ATP phosphoribosyltransferase: A6J79_07075; ATP phosphoribosyltransferase regulatory subunit: A6J79_07070.
Step 2: 1-(5-Phospho-D-ribosyl)-ATP <=> Phosphoribosyl-AMP. 1-(5-Phospho-D-ribosyl)-ATP + H2O <=> Phosphoribosyl-AMP + Diphosphate (R04035, EC 3.6.1.31). Catalysed by phosphoribosyl-ATP pyrophosphohydrolase: hisE (A6J79_07110).
Step 3: Phosphoribosyl-AMP <=> 5-(5-Phospho-D-ribosylaminoformimino)-1-(5-phosphoribosyl)-imidazole-4-carboxamide. Phosphoribosyl-AMP + H2O <=> 5-(5-Phospho-D-ribosylaminoformimino)-1-(5-phosphoribosyl)-imidazole-4-carboxamide (R04037, EC 3.5.4.19). Catalysed by phosphoribosyl-AMP cyclohydrolase: A6J79_07105.
Step 4: 5-(5-Phospho-D-ribosylaminoformimino)-1-(5-phosphoribosyl)-imidazole-4-carboxamide <=> N-(5'-Phospho-D-1'-ribulosylformimino)-5-amino-1-(5''-phospho-D-ribosyl)-4-imidazolecarboxamide (R04640, EC 5.3.1.16). Catalysed by phosphoribosylformimino-5-aminoimidazole carboxamide ribotide isomerase: hisA (A6J79_07095).
Step 5: N-(5'-Phospho-D-1'-ribulosylformimino)-5-amino-1-(5''-phospho-D-ribosyl)-4-imidazolecarboxamide <=> D-erythro-1-(Imidazol-4-yl)glycerol 3-phosphate. N-(5'-Phospho-D-1'-ribulosylformimino)-5-amino-1-(5''-phospho-D-ribosyl)-4-imidazolecarboxamide + L-Glutamine <=> D-erythro-1-(Imidazol-4-yl)glycerol 3-phosphate + 1-(5'-Phosphoribosyl)-5-amino-4-imidazolecarboxamide + L-Glutamate (R04558, EC 4.3.2.10). Catalysed by imidazole glycerol-phosphate synthase subunit HisF: A6J79_07100; imidazole glycerol-phosphate synthase subunit HisH: hisH (A6J79_07090).
Step 6: D-erythro-1-(Imidazol-4-yl)glycerol 3-phosphate <=> 3-(Imidazol-4-yl)-2-oxopropyl phosphate. D-erythro-1-(Imidazol-4-yl)glycerol 3-phosphate <=> 3-(Imidazol-4-yl)-2-oxopropyl phosphate + H2O (R03457, EC 4.2.1.19). Catalysed by imidazoleglycerol-phosphate dehydratase: A6J79_07085.
Step 7: 3-(Imidazol-4-yl)-2-oxopropyl phosphate <=> L-Histidinol phosphate. L-Histidinol phosphate + 2-Oxoglutarate <=> 3-(Imidazol-4-yl)-2-oxopropyl phosphate + L-Glutamate (R03243, EC 2.6.1.9). Catalysed by histidinol-phosphate aminotransferase: A6J79_07065.
Step 8: L-Histidinol phosphate <=> L-Histidinol. L-Histidinol phosphate + H2O <=> L-Histidinol + Orthophosphate (R03013, EC 3.1.3.15). Catalysed by histidinol-phosphatase (PHP family): A6J79_07050.
Step 9: L-Histidinol <=> L-Histidinal. L-Histidinol + NAD+ <=> L-Histidinal + NADH + H+ (R03012, EC 1.1.1.23). Catalysed by histidinol dehydrogenase: hisD (A6J79_07080).
Step 10: L-Histidinal <=> L-Histidine. L-Histidinal + H2O + NAD+ <=> L-Histidine + NADH + H+ (R01163, EC 1.1.1.23). Catalysed by histidinol dehydrogenase: hisD.

Reaction sequence 3:
Step 1: Chorismate <=> Anthranilate. Chorismate + Ammonia <=> Anthranilate + Pyruvate + H2O (R00985, EC 4.1.3.27). Catalysed by anthranilate synthase component I: A6J79_00620; anthranilate synthase component II: A6J79_00615. Alternatively: Chorismate + L-Glutamine <=> Anthranilate + Pyruvate + L-Glutamate (R00986, EC 4.1.3.27). Catalysed by anthranilate synthase component I: A6J79_00620; anthranilate synthase component II: A6J79_00615.
Step 2: Anthranilate <=> N-(5-Phospho-D-ribosyl)anthranilate. N-(5-Phospho-D-ribosyl)anthranilate + Diphosphate <=> Anthranilate + 5-Phospho-alpha-D-ribose 1-diphosphate (R01073, EC 2.4.2.18). Catalysed by anthranilate phosphoribosyltransferase: trpD (A6J79_00610).
Step 3: N-(5-Phospho-D-ribosyl)anthranilate <=> 1-(2-Carboxyphenylamino)-1-deoxy-D-ribulose 5-phosphate (R03509, EC 5.3.1.24). Catalysed by phosphoribosylanthranilate isomerase: A6J79_00600.
Step 4: 1-(2-Carboxyphenylamino)-1-deoxy-D-ribulose 5-phosphate <=> Indoleglycerol phosphate. 1-(2-Carboxyphenylamino)-1-deoxy-D-ribulose 5-phosphate <=> Indoleglycerol phosphate + CO2 + H2O (R03508, EC 4.1.1.48). Catalysed by indole-3-glycerol phosphate synthase: A6J79_00605.
Step 5: Indoleglycerol phosphate <=> L-Tryptophan. L-Serine + Indoleglycerol phosphate <=> L-Tryptophan + D-Glyceraldehyde 3-phosphate + H2O (R02722, EC 4.2.1.20). Catalysed by tryptophan synthase alpha chain: A6J79_00590; tryptophan synthase beta chain: trpB (A6J79_00595).

Reaction sequence 4:
Step 1: L-Aspartate <=> 4-Phospho-L-aspartate. ATP + L-Aspartate <=> ADP + 4-Phospho-L-aspartate (R00480, EC 2.7.2.4). Catalysed by aspartate kinase: A6J79_04810.
Step 2: 4-Phospho-L-aspartate <=> L-Aspartate 4-semialdehyde. L-Aspartate 4-semialdehyde + Orthophosphate + NADP+ <=> 4-Phospho-L-aspartate + NADPH + H+ (R02291, EC 1.2.1.11). Catalysed by aspartate-semialdehyde dehydrogenase: A6J79_09165.
Step 3: L-Aspartate 4-semialdehyde <=> L-Homoserine. L-Homoserine + NAD+ <=> L-Aspartate 4-semialdehyde + NADH + H+ (R01773, EC 1.1.1.3). Catalysed by homoserine dehydrogenase: A6J79_05235. Alternatively: L-Homoserine + NADP+ <=> L-Aspartate 4-semialdehyde + NADPH + H+ (R01775, EC 1.1.1.3). Catalysed by homoserine dehydrogenase: A6J79_05235.
Step 4: L-Homoserine <=> O-Phospho-L-homoserine. ATP + L-Homoserine <=> ADP + O-Phospho-L-homoserine (R01771, EC 2.7.1.39). Catalysed by homoserine kinase: A6J79_05240.
Step 5: O-Phospho-L-homoserine <=> L-Threonine. O-Phospho-L-homoserine + H2O <=> L-Threonine + Orthophosphate (R01466, EC 4.2.3.1). Catalysed by threonine synthase: A6J79_02305.

Reaction sequence 5:
Step 1: 3-Methyl-2-oxobutanoic acid + Acetyl-CoA <=> alpha-Isopropylmalate. alpha-Isopropylmalate + CoA <=> Acetyl-CoA + 3-Methyl-2-oxobutanoic acid + H2O (R01213, EC 2.3.3.13). Catalysed by 2-isopropylmalate synthase: A6J79_07325.
Step 2: alpha-Isopropylmalate <=> (2R,3S)-3-Isopropylmalate. alpha-Isopropylmalate <=> 2-Isopropylmaleate + H2O (R03968, EC 4.2.1.33). Catalysed by 3-isopropylmalate/(R)-2-methylmalate dehydratase large subunit: leuC (A6J79_07340); 3-isopropylmalate/(R)-2-methylmalate dehydratase small subunit: leuD (A6J79_07345). Then: (2R,3S)-3-Isopropylmalate <=> 2-Isopropylmaleate + H2O (R04001, EC 4.2.1.33). Catalysed by 3-isopropylmalate/(R)-2-methylmalate dehydratase large subunit: leuC; 3-isopropylmalate/(R)-2-methylmalate dehydratase small subunit: leuD.
Step 3: (2R,3S)-3-Isopropylmalate => 4-Methyl-2-oxopentanoate. (2R,3S)-3-Isopropylmalate + NAD+ <=> (2S)-2-Isopropyl-3-oxosuccinate + NADH + H+ (R04426, EC 1.1.1.85). Catalysed by 3-isopropylmalate dehydrogenase: leuB (A6J79_07330). Then: 4-Methyl-2-oxopentanoate + CO2 <=> (2S)-2-Isopropyl-3-oxosuccinate (R01652). Non-enzymatic.

Reaction sequence 6:
Step 1: D-Glucose 1-phosphate <=> dTDP-glucose. dTTP + D-Glucose 1-phosphate <=> Diphosphate + dTDP-glucose (R02328, EC 2.7.7.24). Catalysed by glucose-1-phosphate thymidylyltransferase: rfbA (A6J79_07005).
Step 2: dTDP-glucose <=> dTDP-4-oxo-6-deoxy-D-glucose. dTDP-glucose <=> dTDP-4-oxo-6-deoxy-D-glucose + H2O (R06513, EC 4.2.1.46). Catalysed by dTDP-glucose 4,6-dehydratase: rfbB (A6J79_07015).
Step 3: dTDP-4-oxo-6-deoxy-D-glucose <=> dTDP-4-dehydro-beta-L-rhamnose (R06514, EC 5.1.3.13). Catalysed by dTDP-4-dehydrorhamnose 3,5-epimerase: A6J79_07010.
Step 4: dTDP-4-dehydro-beta-L-rhamnose <=> dTDP-L-rhamnose. dTDP-L-rhamnose + NADP+ <=> dTDP-4-dehydro-beta-L-rhamnose + NADPH + H+ (R02777, EC 1.1.1.133). Catalysed by dTDP-4-dehydrorhamnose reductase: rfbD (A6J79_10190).

Reaction sequence 7:
Step 1: Dimethylallyl diphosphate + Isopentenyl diphosphate <=> Geranyl diphosphate. Dimethylallyl diphosphate + Isopentenyl diphosphate <=> Diphosphate + Geranyl diphosphate (R01658, EC 2.5.1.1). Catalysed by geranylgeranyl diphosphate synthase, type II: A6J79_07255.
Step 2: Geranyl diphosphate + Isopentenyl diphosphate <=> trans,trans-Farnesyl diphosphate. Geranyl diphosphate + Isopentenyl diphosphate <=> Diphosphate + trans,trans-Farnesyl diphosphate (R02003, EC 2.5.1.10). Catalysed by geranylgeranyl diphosphate synthase, type II: A6J79_07255.
Step 3: trans,trans-Farnesyl diphosphate + Isopentenyl diphosphate <=> Geranylgeranyl diphosphate. trans,trans-Farnesyl diphosphate + Isopentenyl diphosphate <=> Diphosphate + Geranylgeranyl diphosphate (R02061, EC 2.5.1.29). Catalysed by geranylgeranyl diphosphate synthase, type II: A6J79_07255.

Reaction sequence 8:
Step 1: L-Serine <=> O-Acetyl-L-serine. L-Serine + Acetyl-CoA <=> O-Acetyl-L-serine + CoA (R00586, EC 2.3.1.30). Catalysed by serine O-acetyltransferase: cysE (A6J79_03445).
Step 2: O-Acetyl-L-serine + Hydrogen sulfide <=> L-Cysteine. O-Acetyl-L-serine + Hydrogen sulfide <=> L-Cysteine + Acetate (R00897, EC 2.5.1.47). Catalysed by cysteine synthase: cysK (A6J79_04705).

Reaction sequence 9 (genes listed for only part of it):
Step 1: L-Aspartate <=> 4-Phospho-L-aspartate. Reaction R00480 (A6J79_04810), as in step 1 of reaction sequence 4.
Step 2: 4-Phospho-L-aspartate <=> L-Aspartate 4-semialdehyde. Reaction R02291 (A6J79_09165), as in step 2 of reaction sequence 4.
Step 3: L-Aspartate 4-semialdehyde <=> (2S,4S)-4-Hydroxy-2,3,4,5-tetrahydrodipicolinate. L-Aspartate 4-semialdehyde + Pyruvate <=> (2S,4S)-4-Hydroxy-2,3,4,5-tetrahydrodipicolinate + H2O (R10147, EC 4.3.3.7). Catalysed by 4-hydroxy-tetrahydrodipicolinate synthase: A6J79_09160.
Step 4: (2S,4S)-4-Hydroxy-2,3,4,5-tetrahydrodipicolinate <=> 2,3,4,5-Tetrahydrodipicolinate. 2,3,4,5-Tetrahydrodipicolinate + NAD+ + H2O <=> (2S,4S)-4-Hydroxy-2,3,4,5-tetrahydrodipicolinate + NADH + H+ (R04198, EC 1.17.1.8). Catalysed by 4-hydroxy-tetrahydrodipicolinate reductase: A6J79_04975. Alternatively: 2,3,4,5-Tetrahydrodipicolinate + NADP+ + H2O <=> (2S,4S)-4-Hydroxy-2,3,4,5-tetrahydrodipicolinate + NADPH + H+ (R04199, EC 1.17.1.8). Catalysed by 4-hydroxy-tetrahydrodipicolinate reductase: A6J79_04975.
Step 5: 2,3,4,5-Tetrahydrodipicolinate <=> LL-2,6-Diaminoheptanedioate. Reaction R07613.
Step 6: LL-2,6-Diaminoheptanedioate <=> meso-2,6-Diaminoheptanedioate. Reaction R02735.
Step 7: meso-2,6-Diaminoheptanedioate <=> L-Lysine. meso-2,6-Diaminoheptanedioate <=> L-Lysine + CO2 (R00451, EC 4.1.1.20). Catalysed by diaminopimelate decarboxylase: A6J79_04230.

Reaction sequence 10 (genes listed for only part of it):
Step 1: Phosphoenolpyruvate + D-Erythrose 4-phosphate <=> 2-Dehydro-3-deoxy-D-arabino-heptonate 7-phosphate. Phosphoenolpyruvate + D-Erythrose 4-phosphate + H2O <=> 2-Dehydro-3-deoxy-D-arabino-heptonate 7-phosphate + Orthophosphate (R01826, EC 2.5.1.54). Catalysed by 3-deoxy-7-phosphoheptulonate synthase: A6J79_01465, A6J79_01470.
Step 2: 2-Dehydro-3-deoxy-D-arabino-heptonate 7-phosphate <=> 3-Dehydroquinate. 2-Dehydro-3-deoxy-D-arabino-heptonate 7-phosphate <=> 3-Dehydroquinate + Orthophosphate (R03083, EC 4.2.3.4). Catalysed by 3-dehydroquinate synthase: A6J79_06180.
Step 3: 3-Dehydroquinate <=> 3-Dehydroshikimate. 3-Dehydroquinate <=> 3-Dehydroshikimate + H2O (R03084, EC 4.2.1.10). Catalysed by 3-dehydroquinate dehydratase I: A6J79_06170.
Step 4: 3-Dehydroshikimate <=> Shikimate. Reaction R02413.
Step 5: Shikimate <=> Shikimate 3-phosphate. ATP + Shikimate <=> ADP + Shikimate 3-phosphate (R02412, EC 2.7.1.71). Catalysed by shikimate kinase: A6J79_06210.
Step 6: Shikimate 3-phosphate <=> 5-O-(1-Carboxyvinyl)-3-phosphoshikimate. Phosphoenolpyruvate + Shikimate 3-phosphate <=> Orthophosphate + 5-O-(1-Carboxyvinyl)-3-phosphoshikimate (R03460, EC 2.5.1.19). Catalysed by 3-phosphoshikimate 1-carboxyvinyltransferase: aroA (A6J79_06205).
Step 7: 5-O-(1-Carboxyvinyl)-3-phosphoshikimate <=> Chorismate. 5-O-(1-Carboxyvinyl)-3-phosphoshikimate <=> Chorismate + Orthophosphate (R01714, EC 4.2.3.5). Catalysed by chorismate synthase: aroC (A6J79_06185).

Reaction sequence 11 (genes listed for only part of it):
Step 1: Acetyl-CoA <=> Acetoacetyl-CoA. Reaction R00238.
Step 2: Acetoacetyl-CoA + Acetyl-CoA <=> (S)-3-Hydroxy-3-methylglutaryl-CoA. (S)-3-Hydroxy-3-methylglutaryl-CoA + CoA <=> Acetyl-CoA + H2O + Acetoacetyl-CoA (R01978, EC 2.3.3.10). Catalysed by hydroxymethylglutaryl-CoA synthase: A6J79_05860.
Step 3: (S)-3-Hydroxy-3-methylglutaryl-CoA <=> (R)-Mevalonate. Reaction R02082.
Step 4: (R)-Mevalonate <=> (R)-5-Phosphomevalonate. ATP + (R)-Mevalonate <=> ADP + (R)-5-Phosphomevalonate (R02245, EC 2.7.1.36). Catalysed by mevalonate kinase: mvk (A6J79_05750).
Step 5: (R)-5-Phosphomevalonate <=> (R)-5-Diphosphomevalonate. ATP + (R)-5-Phosphomevalonate <=> ADP + (R)-5-Diphosphomevalonate (R03245, EC 2.7.4.2). Catalysed by phosphomevalonate kinase: A6J79_05760.
Step 6: (R)-5-Diphosphomevalonate <=> Isopentenyl diphosphate. ATP + (R)-5-Diphosphomevalonate <=> ADP + Orthophosphate + Isopentenyl diphosphate + CO2 (R01121, EC 4.1.1.33). Catalysed by diphosphomevalonate decarboxylase: mvaD (A6J79_05755).
Step 7: Isopentenyl diphosphate <=> Dimethylallyl diphosphate (R01123, EC 5.3.3.2). Catalysed by isopentenyl-diphosphate Delta-isomerase: A6J79_05765.

Reaction sequence 12 (genes listed for only part of it):
Step 1: Ammonia <=> L-Glutamine. ATP + L-Glutamate + Ammonia <=> ADP + Orthophosphate + L-Glutamine (R00253, EC 6.3.1.2). Catalysed by glutamine synthetase: glnA (A6J79_01720).
Step 2: L-Glutamine <=> Carbamoyl phosphate. 2 ATP + L-Glutamine + HCO3- + H2O <=> 2 ADP + Orthophosphate + L-Glutamate + Carbamoyl phosphate (R00575, EC 6.3.5.5). Catalysed by carbamoyl-phosphate synthase large subunit: A6J79_05560; carbamoyl-phosphate synthase small subunit: A6J79_05555.
Step 3: Carbamoyl phosphate <=> L-Citrulline. Carbamoyl phosphate + L-Ornithine <=> Orthophosphate + L-Citrulline (R01398, EC 2.1.3.3). Catalysed by ornithine carbamoyltransferase: argF (A6J79_06000).
Step 4: L-Citrulline <=> N-(L-Arginino)succinate. ATP + L-Citrulline + L-Aspartate <=> AMP + Diphosphate + N-(L-Arginino)succinate (R01954, EC 6.3.4.5). Catalysed by argininosuccinate synthase: A6J79_01970.
Step 5: N-(L-Arginino)succinate <=> L-Arginine. N-(L-Arginino)succinate <=> Fumarate + L-Arginine (R01086, EC 4.3.2.1). Catalysed by argininosuccinate lyase: argH (A6J79_01965).
Step 6: L-Arginine <=> CO2 + Ammonia. Reaction R13308.

Reaction sequence 13:
Step 1: Chorismate <=> Prephenate (R01715, EC 5.4.99.5). Catalysed by chorismate mutase: A6J79_07420.
Step 2: Prephenate <=> Phenylpyruvate. Prephenate <=> Phenylpyruvate + H2O + CO2 (R01373, EC 4.2.1.51). Catalysed by prephenate dehydratase: A6J79_06215.
Step 3: Phenylpyruvate <=> L-Phenylalanine. L-Phenylalanine + 2-Oxoglutarate <=> Phenylpyruvate + L-Glutamate (R00694, EC 2.6.1.9). Catalysed by histidinol-phosphate aminotransferase: A6J79_07065.

Reaction sequence 14 (genes listed for only part of it):
Step 1: D-Glucose 1-phosphate <=> ADP-glucose. ATP + D-Glucose 1-phosphate <=> Diphosphate + ADP-glucose (R00948, EC 2.7.7.27). Catalysed by glucose-1-phosphate adenylyltransferase: glgD (A6J79_09915), A6J79_09920.
Step 2: ADP-glucose <=> Amylose. ADP-glucose + Amylose <=> ADP + Amylose (R02421, EC 2.4.1.21). Catalysed by starch synthase: A6J79_09910.
Step 3: Amylose <=> Starch (R02110, EC 2.4.1.18). Catalysed by 1,4-alpha-glucan branching enzyme: A6J79_09925.
Step 4: Starch <=> Maltodextrin. Reaction R11261.
Step 5: Maltodextrin <=> 1-alpha-D-[(1->4)-alpha-D-Glucosyl](n-1)-alpha-D-glucopyranoside. Reaction R01824.
Step 6: 1-alpha-D-[(1->4)-alpha-D-Glucosyl](n-1)-alpha-D-glucopyranoside <=> alpha,alpha-Trehalose. Reaction R11256.

Further reactions:
- (S)-3-Hydroxy-3-methylglutaryl-CoA <=> (R)-Mevalonate. (R)-Mevalonate + CoA + 2 NAD+ <=> (S)-3-Hydroxy-3-methylglutaryl-CoA + 2 NADH + 2 H+ (R02081, EC 1.1.1.88). Catalysed by hydroxymethylglutaryl-CoA reductase: A6J79_05855.
- Protoporphyrin <=> Heme. Protoporphyrin + Fe2+ <=> Heme + 2 H+ (R00310, EC 4.98.1.1). Catalysed by protoporphyrin/coproporphyrin ferrochelatase: hemH (A6J79_08395).
- 2-Phosphoglycolate <=> Glycolate. 2-Phosphoglycolate + H2O <=> Glycolate + Orthophosphate (R01334, EC 3.1.3.18). Catalysed by phosphoglycolate phosphatase: A6J79_08360.
- Glycine <=> L-Serine. 5,10-Methylenetetrahydrofolate + Glycine + H2O <=> Tetrahydrofolate + L-Serine (R00945, EC 2.1.2.1). Catalysed by glycine hydroxymethyltransferase: glyA (A6J79_08995).
- Glycine <=> Ammonia. Glycine + Tetrahydrofolate + NAD+ <=> 5,10-Methylenetetrahydrofolate + Ammonia + CO2 + NADH + H+ (R01221, EC 1.4.1.27). Catalysed by dihydrolipoyl dehydrogenase: lpdA (A6J79_06365), lpdA (A6J79_08010).
- 5-Amino-6-(5'-phospho-D-ribitylamino)uracil <=> 5-Amino-6-(1-D-ribitylamino)uracil. 5-Amino-6-(5'-phospho-D-ribitylamino)uracil + H2O <=> 5-Amino-6-(1-D-ribitylamino)uracil + Orthophosphate (R07280, EC 3.1.3.104). Catalysed by FMN hydrolase / 5-amino-6-(5-phospho-D-ribitylamino)uracil phosphatase: A6J79_07905; 5-amino-6-(5-phospho-D-ribitylamino)uracil phosphatase: A6J79_04555.
- Riboflavin <=> FMN. ATP + Riboflavin <=> ADP + FMN (R00549, EC 2.7.1.26). Catalysed by riboflavin kinase / FMN adenylyltransferase: A6J79_08165.
- FMN <=> FAD. ATP + FMN <=> Diphosphate + FAD (R00161, EC 2.7.7.2). Catalysed by riboflavin kinase / FMN adenylyltransferase: A6J79_08165.
- D-Fructose 6-phosphate <=> D-Mannose 6-phosphate. D-Mannose 6-phosphate <=> D-Fructose 6-phosphate (R00772, EC 5.3.1.8). Catalysed by mannose-6-phosphate isomerase: manA (A6J79_01485), manA (A6J79_09460).
- Indoleglycerol phosphate <=> Indole. Indoleglycerol phosphate <=> Indole + D-Glyceraldehyde 3-phosphate (R02340, EC 4.2.1.20). Catalysed by tryptophan synthase alpha chain: A6J79_00590; tryptophan synthase beta chain: trpB.
- L-Methionine <=> S-Adenosyl-L-methionine. Orthophosphate + Diphosphate + S-Adenosyl-L-methionine <=> ATP + L-Methionine + H2O (R00177, EC 2.5.1.6). Catalysed by S-adenosylmethionine synthetase: A6J79_07475.
- Acetyl-CoA + Oxaloacetate <=> Citrate. Citrate + CoA <=> Acetyl-CoA + H2O + Oxaloacetate (R00351, EC 2.3.3.1). Catalysed by citrate synthase: A6J79_06880.
- Citrate <=> cis-Aconitate. Citrate <=> cis-Aconitate + H2O (R01325, EC 4.2.1.3). Catalysed by aconitate hydratase: acnA (A6J79_06875).
- cis-Aconitate <=> Isocitrate. Isocitrate <=> cis-Aconitate + H2O (R01900, EC 4.2.1.3). Catalysed by aconitate hydratase: acnA.
- L-Arogenate <=> L-Phenylalanine. L-Arogenate <=> L-Phenylalanine + H2O + CO2 (R00691, EC 4.2.1.51). Catalysed by prephenate dehydratase: A6J79_06215.
- L-Glutamate + L-Cysteine => gamma-L-Glutamyl-L-cysteine. ATP + L-Glutamate + L-Cysteine <=> ADP + Orthophosphate + gamma-L-Glutamyl-L-cysteine (R00894, EC 6.3.2.2). Catalysed by glutamate---cysteine ligase: A6J79_09880.
- trans,trans-Farnesyl diphosphate <=> di-trans,poly-cis-Undecaprenyl diphosphate. trans,trans-Farnesyl diphosphate + 8 Isopentenyl diphosphate <=> di-trans,poly-cis-Undecaprenyl diphosphate + 8 Diphosphate (R06447, EC 2.5.1.31). Catalysed by undecaprenyl diphosphate synthase: A6J79_03950.
- Acyl-carrier protein + Malonyl-CoA <=> Malonyl-[acyl-carrier protein]. Malonyl-CoA + Acyl-carrier protein <=> CoA + Malonyl-[acyl-carrier protein] (R01626, EC 2.3.1.39). Catalysed by [acyl-carrier-protein] S-malonyltransferase: fabD (A6J79_04845).
- Acetyl-CoA <=> Malonyl-CoA. ATP + Acetyl-CoA + HCO3- <=> ADP + Orthophosphate + Malonyl-CoA (R00742, EC 6.4.1.2). Catalysed by acetyl-CoA carboxylase, biotin carboxylase subunit: A6J79_04870; acetyl-CoA carboxylase carboxyl transferase subunit alpha: A6J79_04880; acetyl-CoA carboxylase carboxyl transferase subunit beta: A6J79_04875.
- Malonyl-CoA <=> Dodecanoyl-[acyl-carrier protein]. Malonyl-CoA + Acetyl-CoA <=> Dodecanoyl-[acyl-carrier protein] (R11671). Catalysed by 3-oxoacyl-[acyl-carrier protein] reductase: fabG (A6J79_04850); [acyl-carrier-protein] S-malonyltransferase: fabD.
- Phosphoenolpyruvate + Glycerone <=> Pyruvate + Glycerone phosphate (R01012, EC 2.7.1.121). Catalysed by phosphoenolpyruvate---glycerone phosphotransferase subunit DhaK: A6J79_09725.
- Pyruvate <=> Phosphoenolpyruvate. ATP + Pyruvate <=> ADP + Phosphoenolpyruvate (R00200, EC 2.7.1.40). Catalysed by pyruvate kinase: pyk (A6J79_07360).

This pathway is Biosynthesis of secondary metabolites - Streptococcus equinus.
KEGG pathway seqi01110
Class: Pathway map
